Ac/N-end rule pathway in an organism or community that the file does not name
Subsystem of Mergem of draft translated to metanetx (mergem v1.1.0) (natJimenez/eukaryo_methods), a genome-scale metabolic model of an organism or community that the file does not name. It holds 21 reactions and 17 genes.
The model file names no subsystems; reactions are grouped by the subsystem or pathway that their identifiers have in BiGG, VMH, KEGG or MetaCyc, so a group may be only a fragment of its pathway.

1. N-terminal methionine Nα-acetyltransferase (MNXR121202)
   an N-terminal-L-methionyl-L-asparaginyl-[protein] + acetyl-CoA → an N-terminal-Nα-acetyl-L-methionyl-L-asparaginyl-[protein] + CoA + H+  (cytosol)
   Genes: gp_EGV__NINE____FIVE____THREE____NINE____ZERO______FOUR____SIX______ONE__

2. N-terminal methionine Nα-acetyltransferase (MNXR121203)
   an N-terminal-L-methionyl-L-glutaminyl-[protein] + acetyl-CoA → an N-terminal Nα-acetyl-L-methionyl-L-glutaminyl-[protein] + CoA + H+  (cytosol)
   Genes: gp_EGV__NINE____FIVE____THREE____NINE____ZERO______FOUR____SIX______ONE__

3. N-terminal methionine Nα-acetyltransferase (MNXR121204)
   an N-terminal-L-methionyl-L-aspartyl-[protein] + acetyl-CoA → an N-terminal-Nα-acetyl-L-methionyl-L-aspartyl-[protein] + CoA + H+  (cytosol)
   Genes: gp_EGV__NINE____FIVE____THREE____NINE____ZERO______FOUR____SIX______ONE__

4. N-terminal methionine Nα-acetyltransferase (MNXR121205)
   an N-terminal-L-methionyl-L-glutamyl-[protein] + acetyl-CoA → an N-terminal Nα-acetyl-L-methionyl-L-glutamyl-[protein] + CoA + H+  (cytosol)
   Genes: gp_EGV__NINE____FIVE____THREE____NINE____ZERO______FOUR____SIX______ONE__

5. N-terminal L-methionine Nα-acetyltransferase (MNXR121206)
   acetyl-CoA + an N-terminal-L-methionyl-L-leucyl-[protein] → an N-terminal Nα-acetyl-L-methionyl-L-leucyl-[protein] + CoA + H+  (cytosol)
   Genes: gp_EGW__ZERO____THREE____FOUR____THREE____NINE______FOUR____SIX______ONE__ or gp_EGW__ONE____ONE____TWO____ZERO____EIGHT______FOUR____SIX______ONE__

6. N-terminal methionine Nα-acetyltransferase (MNXR121207)
   an N-terminal-L-methionyl-L-isoleucyl-[protein] + acetyl-CoA → an N-terminal Nα-acetyl-L-methionyl-L-isoleucyl-[protein] + CoA + H+  (cytosol)
   Genes: gp_EGW__ONE____ONE____TWO____ZERO____EIGHT______FOUR____SIX______ONE__

7. N-terminal L-methionine Nα-acetyltransferase (MNXR121208)
   acetyl-CoA + an N-terminal-L-methionyl-L-phenylalanyl-[protein] → an N-terminal Nα-acetyl-L-methionyl-L-phenylalanyl-[protein] + CoA + H+  (cytosol)
   Genes: gp_EGW__ZERO____THREE____FOUR____THREE____NINE______FOUR____SIX______ONE__ or gp_EGW__ONE____ONE____TWO____ZERO____EIGHT______FOUR____SIX______ONE__

8. N-terminal methionine Nα-acetyltransferase (MNXR121209)
   an N-terminal-L-methionyl-L-tryptophyl-[protein] + acetyl-CoA → an N-terminal Nα-acetyl-L-methionyl-L-tryptophyl-[protein] + CoA + H+  (cytosol)
   Genes: gp_EGW__ONE____ONE____TWO____ZERO____EIGHT______FOUR____SIX______ONE__

9. N-terminal L-methionine Nα-acetyltransferase (MNXR121210)
   acetyl-CoA + an N-terminal-L-methionyl-L-tyrosyl-[protein] → CoA + an N-terminal Nα-acetyl-L-methionyl-L-tyrosyl-[protein] + H+  (cytosol)
   Genes: gp_EGW__ZERO____THREE____FOUR____THREE____NINE______FOUR____SIX______ONE__ or gp_EGW__ONE____ONE____TWO____ZERO____EIGHT______FOUR____SIX______ONE__

10. methionine aminopeptidase (MNXR121225)
   an N-terminal-L-methionyl-L-alanyl-[protein] + H2O → an N-terminal L-alanyl-[protein] + L-methionine  (cytosol)
   Genes: gp_EGW__ZERO____EIGHT____THREE____NINE____ONE______FOUR____SIX______ONE__ or gp_EGV__NINE____THREE____THREE____THREE____EIGHT______FOUR____SIX______ONE__ or gp_EGW__ONE____FIVE____TWO____EIGHT____NINE______FOUR____SIX______ONE__ or gp_EGV__NINE____FIVE____SIX____SEVEN____TWO______FOUR____SIX______ONE__ or gp_EGW__ONE____TWO____FOUR____FOUR____ZERO______FOUR____SIX______ONE__ or gp_EGW__ZERO____ZERO____SIX____SEVEN____ONE______FOUR____SIX______ONE__

11. peptide alpha-N-acetyltransferase (MNXR121212)
   acetyl-CoA + an N-terminal L-alanyl-[protein] → an N-terminal N-acetyl-L-alanyl-[protein] + CoA + H+  (cytosol)
   Genes: gp_EGW__ZERO____THREE____FOUR____THREE____NINE______FOUR____SIX______ONE__ or gp_EGV__NINE____TWO____ZERO____EIGHT____NINE______FOUR____SIX______ONE__ or gp_EGW__ONE____ZERO____SEVEN____FOUR____THREE______FOUR____SIX______ONE__ or gp_EGV__NINE____EIGHT____NINE____SIX____FIVE______FOUR____SIX______ONE__ or gp_EGW__ONE____ONE____TWO____ZERO____EIGHT______FOUR____SIX______ONE__ or gp_EGW__ZERO____SEVEN____FOUR____EIGHT____EIGHT______FOUR____SIX______ONE__ or gp_EGW__ZERO____TWO____EIGHT____FOUR____ONE______FOUR____SIX______ONE__ or gp_EGW__ZERO____THREE____FIVE____FOUR____ZERO______FOUR____SIX______ONE__ or gp_EGV__NINE____THREE____SIX____THREE____THREE______FOUR____SIX______ONE__ or gp_EGW__ONE____TWO____ZERO____FOUR____EIGHT______FOUR____SIX______ONE__ or gp_EGV__NINE____FIVE____THREE____NINE____ZERO______FOUR____SIX______ONE__

12. methionine aminopeptidase (MNXR121226)
   an N-terminal-L-methionyl-L-cysteinyl-[protein] + H2O → an N-terminal L-cysteinyl-[protein] + L-methionine  (cytosol)
   Genes: gp_EGW__ZERO____EIGHT____THREE____NINE____ONE______FOUR____SIX______ONE__ or gp_EGV__NINE____THREE____THREE____THREE____EIGHT______FOUR____SIX______ONE__ or gp_EGW__ONE____FIVE____TWO____EIGHT____NINE______FOUR____SIX______ONE__ or gp_EGV__NINE____FIVE____SIX____SEVEN____TWO______FOUR____SIX______ONE__ or gp_EGW__ONE____TWO____FOUR____FOUR____ZERO______FOUR____SIX______ONE__ or gp_EGW__ZERO____ZERO____SIX____SEVEN____ONE______FOUR____SIX______ONE__

13. N-terminal cysteine Nα-acetyltransferase (MNXR121213)
   acetyl-CoA + an N-terminal L-cysteinyl-[protein] → an N-terminal Nα-acetyl-L-cysteinyl-[protein] + CoA + H+  (cytosol)
   Genes: gp_EGW__ZERO____THREE____FOUR____THREE____NINE______FOUR____SIX______ONE__ or gp_EGV__NINE____TWO____ZERO____EIGHT____NINE______FOUR____SIX______ONE__ or gp_EGW__ONE____ZERO____SEVEN____FOUR____THREE______FOUR____SIX______ONE__ or gp_EGW__ONE____ONE____TWO____ZERO____EIGHT______FOUR____SIX______ONE__ or gp_EGV__NINE____EIGHT____NINE____SIX____FIVE______FOUR____SIX______ONE__ or gp_EGW__ZERO____SEVEN____FOUR____EIGHT____EIGHT______FOUR____SIX______ONE__ or gp_EGW__ZERO____THREE____FIVE____FOUR____ZERO______FOUR____SIX______ONE__ or gp_EGV__NINE____THREE____SIX____THREE____THREE______FOUR____SIX______ONE__ or gp_EGW__ONE____TWO____ZERO____FOUR____EIGHT______FOUR____SIX______ONE__ or gp_EGW__ZERO____TWO____EIGHT____FOUR____ONE______FOUR____SIX______ONE__ or gp_EGV__NINE____FIVE____THREE____NINE____ZERO______FOUR____SIX______ONE__

14. methionine aminopeptidase (MNXR121227)
   an N-terminal-L-methionyl-glycyl-[protein] + H2O → an N-terminal glycyl-[protein] + L-methionine  (cytosol)
   Genes: gp_EGW__ZERO____EIGHT____THREE____NINE____ONE______FOUR____SIX______ONE__ or gp_EGV__NINE____THREE____THREE____THREE____EIGHT______FOUR____SIX______ONE__ or gp_EGW__ONE____FIVE____TWO____EIGHT____NINE______FOUR____SIX______ONE__ or gp_EGV__NINE____FIVE____SIX____SEVEN____TWO______FOUR____SIX______ONE__ or gp_EGW__ONE____TWO____FOUR____FOUR____ZERO______FOUR____SIX______ONE__ or gp_EGW__ZERO____ZERO____SIX____SEVEN____ONE______FOUR____SIX______ONE__

15. peptide alpha-N-acetyltransferase (MNXR121214)
   acetyl-CoA + an N-terminal glycyl-[protein] → an N-terminal Nα-acetyl-glycyl-[protein] + CoA + H+  (cytosol)
   Genes: gp_EGW__ZERO____THREE____FOUR____THREE____NINE______FOUR____SIX______ONE__ or gp_EGV__NINE____TWO____ZERO____EIGHT____NINE______FOUR____SIX______ONE__ or gp_EGW__ONE____ZERO____SEVEN____FOUR____THREE______FOUR____SIX______ONE__ or gp_EGW__ONE____ONE____TWO____ZERO____EIGHT______FOUR____SIX______ONE__ or gp_EGV__NINE____EIGHT____NINE____SIX____FIVE______FOUR____SIX______ONE__ or gp_EGW__ZERO____SEVEN____FOUR____EIGHT____EIGHT______FOUR____SIX______ONE__ or gp_EGW__ZERO____TWO____EIGHT____FOUR____ONE______FOUR____SIX______ONE__ or gp_EGW__ZERO____THREE____FIVE____FOUR____ZERO______FOUR____SIX______ONE__ or gp_EGW__ONE____TWO____ZERO____FOUR____EIGHT______FOUR____SIX______ONE__ or gp_EGV__NINE____THREE____SIX____THREE____THREE______FOUR____SIX______ONE__ or gp_EGV__NINE____FIVE____THREE____NINE____ZERO______FOUR____SIX______ONE__

16. methionine aminopeptidase (MNXR121228)
   an N-terminal-L-methionyl-L-seryl-[protein] + H2O → an N-terminal L-seryl-[protein] + L-methionine  (cytosol)
   Genes: gp_EGW__ZERO____EIGHT____THREE____NINE____ONE______FOUR____SIX______ONE__ or gp_EGV__NINE____THREE____THREE____THREE____EIGHT______FOUR____SIX______ONE__ or gp_EGW__ONE____FIVE____TWO____EIGHT____NINE______FOUR____SIX______ONE__ or gp_EGV__NINE____FIVE____SIX____SEVEN____TWO______FOUR____SIX______ONE__ or gp_EGW__ONE____TWO____FOUR____FOUR____ZERO______FOUR____SIX______ONE__ or gp_EGW__ZERO____ZERO____SIX____SEVEN____ONE______FOUR____SIX______ONE__

17. N-terminal serine Nα-acetyltransferase (MNXR121215)
   acetyl-CoA + an N-terminal L-seryl-[protein] → an N-terminal Nα-acetyl-L-seryl-[protein] + CoA + H+  (cytosol)
   Genes: gp_EGW__ZERO____THREE____FOUR____THREE____NINE______FOUR____SIX______ONE__ or gp_EGV__NINE____TWO____ZERO____EIGHT____NINE______FOUR____SIX______ONE__ or gp_EGW__ONE____ZERO____SEVEN____FOUR____THREE______FOUR____SIX______ONE__ or gp_EGW__ONE____ONE____TWO____ZERO____EIGHT______FOUR____SIX______ONE__ or gp_EGV__NINE____EIGHT____NINE____SIX____FIVE______FOUR____SIX______ONE__ or gp_EGW__ZERO____SEVEN____FOUR____EIGHT____EIGHT______FOUR____SIX______ONE__ or gp_EGW__ZERO____TWO____EIGHT____FOUR____ONE______FOUR____SIX______ONE__ or gp_EGV__NINE____THREE____SIX____THREE____THREE______FOUR____SIX______ONE__ or gp_EGW__ONE____TWO____ZERO____FOUR____EIGHT______FOUR____SIX______ONE__ or gp_EGW__ZERO____THREE____FIVE____FOUR____ZERO______FOUR____SIX______ONE__ or gp_EGV__NINE____FIVE____THREE____NINE____ZERO______FOUR____SIX______ONE__

18. methionine aminopeptidase (MNXR121229)
   an N-terminal-L-methionyl-L-threonyl-[protein] + H2O → an N-terminal L-threonyl-[protein] + L-methionine  (cytosol)
   Genes: gp_EGW__ZERO____EIGHT____THREE____NINE____ONE______FOUR____SIX______ONE__ or gp_EGV__NINE____THREE____THREE____THREE____EIGHT______FOUR____SIX______ONE__ or gp_EGW__ONE____FIVE____TWO____EIGHT____NINE______FOUR____SIX______ONE__ or gp_EGV__NINE____FIVE____SIX____SEVEN____TWO______FOUR____SIX______ONE__ or gp_EGW__ONE____TWO____FOUR____FOUR____ZERO______FOUR____SIX______ONE__ or gp_EGW__ZERO____ZERO____SIX____SEVEN____ONE______FOUR____SIX______ONE__

19. N-terminal threonine Nα-acetyltransferase (MNXR121216)
   acetyl-CoA + an N-terminal L-threonyl-[protein] → an N-terminal Nα-acetyl-L-threonyl-[protein] + CoA + H+  (cytosol)
   Genes: gp_EGW__ZERO____THREE____FOUR____THREE____NINE______FOUR____SIX______ONE__ or gp_EGV__NINE____TWO____ZERO____EIGHT____NINE______FOUR____SIX______ONE__ or gp_EGW__ONE____ZERO____SEVEN____FOUR____THREE______FOUR____SIX______ONE__ or gp_EGV__NINE____EIGHT____NINE____SIX____FIVE______FOUR____SIX______ONE__ or gp_EGW__ONE____ONE____TWO____ZERO____EIGHT______FOUR____SIX______ONE__ or gp_EGW__ZERO____SEVEN____FOUR____EIGHT____EIGHT______FOUR____SIX______ONE__ or gp_EGW__ZERO____THREE____FIVE____FOUR____ZERO______FOUR____SIX______ONE__ or gp_EGV__NINE____THREE____SIX____THREE____THREE______FOUR____SIX______ONE__ or gp_EGW__ONE____TWO____ZERO____FOUR____EIGHT______FOUR____SIX______ONE__ or gp_EGW__ZERO____TWO____EIGHT____FOUR____ONE______FOUR____SIX______ONE__ or gp_EGV__NINE____FIVE____THREE____NINE____ZERO______FOUR____SIX______ONE__

20. methionine aminopeptidase (MNXR121230)
   an N-terminal-L-methionyl-L-valyl-[protein] + H2O → an N-terminal L-valyl-[protein] + L-methionine  (cytosol)
   Genes: gp_EGW__ZERO____EIGHT____THREE____NINE____ONE______FOUR____SIX______ONE__ or gp_EGV__NINE____THREE____THREE____THREE____EIGHT______FOUR____SIX______ONE__ or gp_EGW__ONE____FIVE____TWO____EIGHT____NINE______FOUR____SIX______ONE__ or gp_EGV__NINE____FIVE____SIX____SEVEN____TWO______FOUR____SIX______ONE__ or gp_EGW__ONE____TWO____FOUR____FOUR____ZERO______FOUR____SIX______ONE__ or gp_EGW__ZERO____ZERO____SIX____SEVEN____ONE______FOUR____SIX______ONE__

21. peptide alpha-N-acetyltransferase (MNXR121211)
   acetyl-CoA + an N-terminal L-valyl-[protein] → an N-terminal Nα-acetyl-L-valyl-[protein] + CoA + H+  (cytosol)
   Genes: gp_EGW__ZERO____THREE____FOUR____THREE____NINE______FOUR____SIX______ONE__ or gp_EGV__NINE____TWO____ZERO____EIGHT____NINE______FOUR____SIX______ONE__ or gp_EGW__ONE____ZERO____SEVEN____FOUR____THREE______FOUR____SIX______ONE__ or gp_EGV__NINE____EIGHT____NINE____SIX____FIVE______FOUR____SIX______ONE__ or gp_EGW__ONE____ONE____TWO____ZERO____EIGHT______FOUR____SIX______ONE__ or gp_EGW__ZERO____SEVEN____FOUR____EIGHT____EIGHT______FOUR____SIX______ONE__ or gp_EGW__ZERO____THREE____FIVE____FOUR____ZERO______FOUR____SIX______ONE__ or gp_EGW__ZERO____TWO____EIGHT____FOUR____ONE______FOUR____SIX______ONE__ or gp_EGW__ONE____TWO____ZERO____FOUR____EIGHT______FOUR____SIX______ONE__ or gp_EGV__NINE____THREE____SIX____THREE____THREE______FOUR____SIX______ONE__ or gp_EGV__NINE____FIVE____THREE____NINE____ZERO______FOUR____SIX______ONE__

Genes: gp_EGV__NINE____FIVE____THREE____NINE____ZERO______FOUR____SIX______ONE__, gp_EGW__ZERO____THREE____FOUR____THREE____NINE______FOUR____SIX______ONE__, gp_EGW__ONE____ONE____TWO____ZERO____EIGHT______FOUR____SIX______ONE__, gp_EGV__NINE____TWO____ZERO____EIGHT____NINE______FOUR____SIX______ONE__, gp_EGW__ONE____ZERO____SEVEN____FOUR____THREE______FOUR____SIX______ONE__, gp_EGV__NINE____EIGHT____NINE____SIX____FIVE______FOUR____SIX______ONE__, gp_EGW__ZERO____SEVEN____FOUR____EIGHT____EIGHT______FOUR____SIX______ONE__, gp_EGW__ZERO____THREE____FIVE____FOUR____ZERO______FOUR____SIX______ONE__, gp_EGW__ZERO____TWO____EIGHT____FOUR____ONE______FOUR____SIX______ONE__, gp_EGW__ONE____TWO____ZERO____FOUR____EIGHT______FOUR____SIX______ONE__, gp_EGV__NINE____THREE____SIX____THREE____THREE______FOUR____SIX______ONE__, gp_EGW__ZERO____EIGHT____THREE____NINE____ONE______FOUR____SIX______ONE__, gp_EGV__NINE____THREE____THREE____THREE____EIGHT______FOUR____SIX______ONE__, gp_EGW__ONE____FIVE____TWO____EIGHT____NINE______FOUR____SIX______ONE__, gp_EGV__NINE____FIVE____SIX____SEVEN____TWO______FOUR____SIX______ONE__, gp_EGW__ONE____TWO____FOUR____FOUR____ZERO______FOUR____SIX______ONE__, gp_EGW__ZERO____ZERO____SIX____SEVEN____ONE______FOUR____SIX______ONE__